# Cardiolipin Biosynthesis CL(i-13:0/i-16:0/i-19:0/a-25:0) (SMP0058424, PW059349)

Organism: Homo sapiens
Category: Disease

## Description
Cardiolipin (CL) is an important component of the inner mitochondrial membrane where it constitutes about 20% of the total lipid composition. It is essential for the optimal function of numerous enzymes that are involved in mitochondrial energy metabolism. (Wikipedia) Cardiolipin biosynthesis occurs mainly in the mitochondria, but there also exists an alternative synthesis route for CDP-diacylglycerol that takes place in the endoplasmic reticulum. This second route may supplement this pathway. All membrane-localized enzymes are coloured dark green in the image. First, dihydroxyacetone phosphate (or glycerone phosphate) from glycolysis is used by the cytosolic enzyme glycerol-3-phosphate dehydrogenase [NAD(+)] to synthesize sn-glycerol 3-phosphate. Second, the mitochondrial outer membrane enzyme glycerol-3-phosphate acyltransferase esterifies an acyl-group to the sn-1 position of sn-glycerol 3-phosphate to form 1-acyl-sn-glycerol 3-phosphate (lysophosphatidic acid or LPA). Third, the enzyme 1-acyl-sn-glycerol-3-phosphate acyltransferase converts LPA into phosphatidic acid (PA or 1,2-diacyl-sn-glycerol 3-phosphate) by esterifying an acyl-group to the sn-2 position of the glycerol backbone. PA is then transferred to the inner mitochondrial membrane to continue cardiolipin synthesis. Fourth, magnesium-dependent phosphatidate cytidylyltransferase catalyzes the conversion of PA into CDP-diacylglycerol. Fifth, CDP-diacylglycerol--glycerol-3-phosphate 3-phosphatidyltransferase synthesizes phosphatidylglycerophosphate (PGP). Sixth, phosphatidylglycerophosphatase and protein-tyrosine phosphatase dephosphorylates PGP to form phosphatidylglycerol (PG). Last, cardiolipin synthase catalyzes the synthesis of cardiolipin by transferring a phosphatidyl group from a second CDP-diacylglycerol to PG. It requires a divalent metal cation cofactor. Newly synthesized cardiolipins undergo remodeling, a process carried out by the enzyme tafazzin. A mutated tafazzin gene disrupts this post-synthetic remodeling and causes Barth syndrome (BTHS), an X-linked human disease (PMID: 16973164). BTHS patients seem to lack acyl specificity and consequently, many potential cardiolipin species can exist (PMID: 16226238).

## Steps
1. NADH + Dihydroxyacetone phosphate + Hydrogen Ion => NAD + Glycerol 3-phosphate; catalyst: Glycerol-3-phosphate dehydrogenase [NAD(+)], cytoplasmic (GPD1)
2. Isotridecanoyl-CoA + Glycerol 3-phosphate => Coenzyme A + LPA(i-13:0/0:0); catalyst: Glycerol-3-phosphate acyltransferase 1, mitochondrial (GPAM)
3. LPA(i-13:0/0:0) + Isohexadecanoyl-CoA => Coenzyme A + PA(i-13:0/i-16:0); catalyst: 1-acyl-sn-glycerol-3-phosphate acyltransferase epsilon (AGPAT5)
4. PA(i-13:0/i-16:0) + Cytidine triphosphate => CDP-DG(i-13:0/i-16:0) + Pyrophosphate; catalyst: Phosphatidate cytidylyltransferase 2 (CDS2); EC 2.7.7.41
5. CDP-DG(i-13:0/i-16:0) + Glycerol 3-phosphate => Cytidine monophosphate + PGP(i-13:0/i-16:0); catalyst: CDP-diacylglycerol--glycerol-3-phosphate 3-phosphatidyltransferase, mitochondrial (PGS1); EC 2.7.8.5
6. Water + PGP(i-13:0/i-16:0) => PG(i-13:0/i-16:0) + Phosphate; catalyst: Phosphatidylglycerophosphatase and protein-tyrosine phosphatase 1 (PTPMT1)
7. PG(i-13:0/i-16:0) + CDP-DG(i-19:0/a-25:0) => Cytidine monophosphate + CL(i-13:0/i-16:0/i-19:0/a-25:0); catalyst: Cardiolipin synthase (CRLS1)

## Linked pathways
Glycolysis via Dihydroxyacetone phosphate

## Proteins
Phosphatidate cytidylyltransferase 2 (CDS2, O95674); Cardiolipin synthase (CRLS1, Q9UJA2); CDP-diacylglycerol--glycerol-3-phosphate 3-phosphatidyltransferase, mitochondrial (PGS1, Q32NB8); Glycerol-3-phosphate acyltransferase 1, mitochondrial (GPAM, Q9HCL2); Glycerol-3-phosphate dehydrogenase [NAD(+)], cytoplasmic (GPD1, P21695); Phosphatidylglycerophosphatase and protein-tyrosine phosphatase 1 (PTPMT1, Q8WUK0); 1-acyl-sn-glycerol-3-phosphate acyltransferase epsilon (AGPAT5, Q9NUQ2)

## Metabolites
CDP-DG(i-13:0/i-16:0); CDP-DG(i-19:0/a-25:0); CL(i-13:0/i-16:0/i-19:0/a-25:0); Coenzyme A; Cytidine monophosphate; Cytidine triphosphate; Dihydroxyacetone phosphate; Glycerol 3-phosphate; Hydrogen Ion; Isohexadecanoyl-CoA; Isotridecanoyl-CoA; LPA(i-13:0/0:0); NAD; NADH; PA(i-13:0/i-16:0); PG(i-13:0/i-16:0); PGP(i-13:0/i-16:0); Phosphate; Pyrophosphate; Water

## References
PMID 16678169, PMID 21173190, PMID 22409430, PMID 18238778, PMID 16460752, PMID 24549054, PMID 7772607, PMID 14702039, PMID 17974005